ecModel (SysBioChalmers/EnzymeConstrained_humanModels): Glycosphingolipid biosynthesis-lacto and neolacto series
Organism: Homo sapiens
37 reactions and 15 genes.

1. (No1) (HMR_0859No1)
   LacCer pool [cytosol] + UDP-N-acetylglucosamine [cytosol] + 0.00029869 prot_Q9BYG0 [extracellular] => H+ [cytosol] + lc3Cer [cytosol] + UDP [cytosol]
   Genes: B3GNT5

2. (No1) (HMR_0860No1)
   lc3Cer [cytosol] + UDP-galactose [cytosol] + 5.4616e-08 prot_Q9Y2C3 [extracellular] => H+ [cytosol] + lc4Cer [cytosol] + UDP [cytosol]
   Genes: B3GALT5

3. (No1) (HMR_0865No1)
   lc4Cer [cytosol] + UDP-galactose [cytosol] + 5.4616e-08 prot_Q8N5D6 [extracellular] => G00038 [cytosol] + UDP [cytosol]
   Genes: GBGT1

4. (arm) (arm_HMR_0875)
   lc3Cer + UDP-galactose => pmet_HMR_0875  (cytosol)
   Genes: B4GALT1 or B4GALT2 or B4GALT4 or B4GALT3

5. (No1) (HMR_0875No1)
   5.4616e-08 prot_P15291 [extracellular] + pmet_HMR_0875 [cytosol] => H+ [cytosol] + paragloboside [cytosol] + UDP [cytosol]
   Genes: B4GALT1

6. (No1) (HMR_0876No1)
   CMP-N-acetylneuraminate [cytosol] + paragloboside [cytosol] + 0.00047081 prot_Q9Y274 [extracellular] => CMP [cytosol] + H+ [cytosol] + sialyl-3-paragloboside [cytosol]
   Genes: ST3GAL6

7. (No1) (HMR_0878No1)
   GDP-L-fucose [cytosol] + sialyl-3-paragloboside [cytosol] + 0.039683 prot_P22083 [extracellular] => GDP [cytosol] + H+ [cytosol] + IV3NeuAc,III3Fuc-nLc4Cer [cytosol]
   Genes: FUT4

8. (arm) (arm_HMR_0889)
   paragloboside + UDP-N-acetylglucosamine => pmet_HMR_0889  (cytosol)
   Genes: B3GNT2 or B4GAT1 or B3GNT4 or B3GNT3

9. (No1) (HMR_0889No1)
   0.0015694 prot_Q9NY97 [extracellular] + pmet_HMR_0889 [cytosol] => H+ [cytosol] + nLc5Cer [cytosol] + UDP [cytosol]
   Genes: B3GNT2

10. (arm) (arm_HMR_0890)
   nLc5Cer + UDP-galactose => pmet_HMR_0890  (cytosol)
   Genes: B4GALT1 or B4GALT2 or B4GALT4 or B4GALT3

11. (No1) (HMR_0890No1)
   5.4616e-08 prot_P15291 [extracellular] + pmet_HMR_0890 [cytosol] => H+ [cytosol] + nLc6Cer [cytosol] + UDP [cytosol]
   Genes: B4GALT1

12. (arm) (arm_HMR_0891)
   nLc6Cer + UDP-N-acetylglucosamine => pmet_HMR_0891  (cytosol)
   Genes: B3GNT2 or B4GAT1 or B3GNT4 or B3GNT3

13. (No1) (HMR_0891No1)
   0.0015694 prot_Q9NY97 [extracellular] + pmet_HMR_0891 [cytosol] => H+ [cytosol] + nLc7Cer [cytosol] + UDP [cytosol]
   Genes: B3GNT2

14. (No1) (HMR_0892No1)
   nLc7Cer [cytosol] + UDP-galactose [cytosol] + 0.0015694 prot_Q9Y2A9 [extracellular] => H+ [cytosol] + nLc8Cer [cytosol] + UDP [cytosol]
   Genes: B3GNT3

15. (No1) (HMR_0893No1)
   GDP-L-fucose [cytosol] + nLc8Cer [cytosol] + 0.039683 prot_P22083 [extracellular] => G00084 [cytosol] + GDP [cytosol]
   Genes: FUT4

16. (No1) (HMR_0894No1)
   G00084 [cytosol] + GDP-L-fucose [cytosol] + 0.039683 prot_P22083 [extracellular] => G00085 [cytosol] + GDP [cytosol]
   Genes: FUT4

17. (No1) (HMR_0895No1)
   G00085 [cytosol] + GDP-L-fucose [cytosol] + 0.039683 prot_P22083 [extracellular] => G00086 [cytosol] + GDP [cytosol]
   Genes: FUT4

18. (No2) (HMR_0891No2)
   0.00029869 prot_O43505 [extracellular] + pmet_HMR_0891 [cytosol] => H+ [cytosol] + nLc7Cer [cytosol] + UDP [cytosol]
   Genes: B4GAT1

19. (No3) (HMR_0891No3)
   0.0015694 prot_Q9C0J1 [extracellular] + pmet_HMR_0891 [cytosol] => H+ [cytosol] + nLc7Cer [cytosol] + UDP [cytosol]
   Genes: B3GNT4

20. (No4) (HMR_0891No4)
   0.0015694 prot_Q9Y2A9 [extracellular] + pmet_HMR_0891 [cytosol] => H+ [cytosol] + nLc7Cer [cytosol] + UDP [cytosol]
   Genes: B3GNT3

21. (No1) (HMR_0898No1)
   GDP-L-fucose [cytosol] + nLc6Cer [cytosol] + 2.6558e-08 prot_P19526 [extracellular] => GDP [cytosol] + H+ [cytosol] + VI2Fuc-nLc6 [cytosol]
   Genes: FUT1

22. (No1) (HMR_0899No1)
   GDP-L-fucose [cytosol] + VI2Fuc-nLc6 [cytosol] + 0.039683 prot_P22083 [extracellular] => G00081 [cytosol] + GDP [cytosol]
   Genes: FUT4

23. (No1) (HMR_0900No1)
   G00081 [cytosol] + GDP-L-fucose [cytosol] + 0.039683 prot_P22083 [extracellular] => G00082 [cytosol] + GDP [cytosol]
   Genes: FUT4

24. (No1) (HMR_0906No1)
   nLc6Cer [cytosol] + UDP-N-acetylglucosamine [cytosol] + 0.003781 prot_Q8N0V5 [extracellular] => G00077 [cytosol] + H+ [cytosol] + UDP [cytosol]
   Genes: GCNT2

25. (No1) (HMR_0910No1)
   CMP-N-acetylneuraminate [cytosol] + nLc6Cer [cytosol] + 0.00047081 prot_Q9Y274 [extracellular] => CMP [cytosol] + H+ [cytosol] + VI3NeuAc-nLc6Cer [cytosol]
   Genes: ST3GAL6

26. (No1) (HMR_0911No1)
   GDP-L-fucose [cytosol] + nLc6Cer [cytosol] + 0.039683 prot_P22083 [extracellular] => GDP [cytosol] + H+ [cytosol] + III3Fuc-nLc6Cer [cytosol]
   Genes: FUT4

27. (No2) (HMR_0890No2)
   5.4616e-08 prot_O60909 [extracellular] + pmet_HMR_0890 [cytosol] => H+ [cytosol] + nLc6Cer [cytosol] + UDP [cytosol]
   Genes: B4GALT2

28. (No3) (HMR_0890No3)
   7.716e-05 prot_O60513 [extracellular] + pmet_HMR_0890 [cytosol] => H+ [cytosol] + nLc6Cer [cytosol] + UDP [cytosol]
   Genes: B4GALT4

29. (No4) (HMR_0890No4)
   5.4616e-08 prot_O60512 [extracellular] + pmet_HMR_0890 [cytosol] => H+ [cytosol] + nLc6Cer [cytosol] + UDP [cytosol]
   Genes: B4GALT3

30. (No2) (HMR_0889No2)
   pmet_HMR_0889 [cytosol] + 0.00029869 prot_O43505 [extracellular] => H+ [cytosol] + nLc5Cer [cytosol] + UDP [cytosol]
   Genes: B4GAT1

31. (No3) (HMR_0889No3)
   0.0015694 prot_Q9C0J1 [extracellular] + pmet_HMR_0889 [cytosol] => H+ [cytosol] + nLc5Cer [cytosol] + UDP [cytosol]
   Genes: B3GNT4

32. (No4) (HMR_0889No4)
   0.0015694 prot_Q9Y2A9 [extracellular] + pmet_HMR_0889 [cytosol] => H+ [cytosol] + nLc5Cer [cytosol] + UDP [cytosol]
   Genes: B3GNT3

33. (No2) (HMR_0875No2)
   5.4616e-08 prot_O60909 [extracellular] + pmet_HMR_0875 [cytosol] => H+ [cytosol] + paragloboside [cytosol] + UDP [cytosol]
   Genes: B4GALT2

34. (No3) (HMR_0875No3)
   7.716e-05 prot_O60513 [extracellular] + pmet_HMR_0875 [cytosol] => H+ [cytosol] + paragloboside [cytosol] + UDP [cytosol]
   Genes: B4GALT4

35. (No4) (HMR_0875No4)
   5.4616e-08 prot_O60512 [extracellular] + pmet_HMR_0875 [cytosol] => H+ [cytosol] + paragloboside [cytosol] + UDP [cytosol]
   Genes: B4GALT3

36. UDP-Alpha-D-Galactose:Sphingosine 1-Beta-Galactosyltransferase (HMR_0912), EC 2.4.1.23
   sphingosine + UDP-galactose => H+ + psychosine + UDP  (cytosol)

37. (reversible) (HMR_0912_REV), EC 2.4.1.23
   H+ + psychosine + UDP => sphingosine + UDP-galactose  (cytosol)